AGORA2 Escherichia coli O104 H4 str ON2011: Ubiquinone and other terpenoid-quinone biosynthesis
Organism: Escherichia coli O104 H4 str ON2011
29 reactions and 18 genes.

1. oxidoreductase (2OMMBOX), EC 1.14.13.-
   2-Octaprenyl-3-methyl-6-methoxy-1,4-benzoquinone + NADPH + O2 => H2O + NADP+ + 2-Octaprenyl-3-methyl-5-hydroxy-6-methoxy-1,4-benzoquinone  (cytosol)
   Genes: 1136218.3.2758_16.peg

2. 3-demethylubiquinone-9 3-o-methyltransferase (DMQMT2), EC 2.1.1.64
   S-Adenosyl-L-methionine + 2-Octaprenyl-3-methyl-5-hydroxy-6-methoxy-1,4-benzoquinone <=> S-Adenosyl-L-homocysteine + Ubiquinone-8  (cytosol)
   Genes: 1136218.3.783_11.peg or 1136218.3.783_11.peg

3. S-adenosylmethione,2-demthylmenaquinone methyltransferase (menaquinone 7) (AMMQT72)
   S-Adenosyl-L-homocysteine + Menaquinol 7 + NADP+ => 2-Demethylmenaquinone 7 + S-Adenosyl-L-methionine + NADPH  (cytosol)

4. 1,4-dihydroxy-2-naphthoate polyprenyltransferase (DHNAOT7), EC 2.5.1.74
   2-Demethylmenaquinone 7 + CO2 + NADH + Diphosphate => 1,4-Dihydroxy-2-naphthoate + all-trans-Heptaprenyl diphosphate + NAD+  (cytosol)

5. 1,4-dihydroxy-2-naphthoate octaprenyltransferase (EC 2.5.1.74) (DHNAOPT)
   1,4-Dihydroxy-2-naphthoate + Phytyl diphosphate <=> CO2 + Demethylphylloquinone + H+ + Diphosphate  (cytosol)
   Genes: WP_001307494.1

6. 1,4-dihydroxy-2-naphthoate octaprenyltransferase (DHNAOT)
   1,4-Dihydroxy-2-naphthoate + all-trans-Octaprenyl diphosphate => 2-Demethylmenaquinone 8 + CO2 + H+ + Diphosphate  (cytosol)
   Genes: 1136218.3.4853.peg

7. S-adenosylmethione:2-demthylmenaquinone methyltransferase (menaquinone 8) (AMMQT8r)
   2-Demethylmenaquinone 8 + S-Adenosyl-L-methionine <=> S-Adenosyl-L-homocysteine + H+ + Menaquinone 8  (cytosol)
   Genes: 1136218.3.4753.peg

8. 1,4-dihydroxy-2-naphthoate octaprenyltransferase (DHNAOT4), EC 2.5.1.74
   1,4-Dihydroxy-2-naphthoate + H+ + all-trans-Octaprenyl diphosphate => 2-Demethylmenaquinol 8 + CO2 + Diphosphate  (cytosol)
   Genes: WP_001307494.1

9. S-adenosylmethione:2-demthylmenaquinole methyltransferase (menaquinone 8) (AMMQLT8), EC 2.1.1.163
   2-Demethylmenaquinol 8 + S-Adenosyl-L-methionine => S-Adenosyl-L-homocysteine + H+ + Menaquinol 8  (cytosol)

10. 3-Dimethylubiquinonol 3-methyltransferase (DMQMT), EC 2.1.1.64
   2-Octaprenyl-3-methyl-5-hydroxy-6-methoxy-1,4-benzoquinol + S-Adenosyl-L-methionine => S-Adenosyl-L-homocysteine + H+ + Ubiquinol-8  (cytosol)

11. 2-octaprenyl-6-hydroxyphenol methylase (OHPHM), EC 2.1.1.222, 2.1.1.64
   2-Octaprenyl-6-hydroxyphenol + S-Adenosyl-L-methionine => 2-Octaprenyl-6-methoxyphenol + S-Adenosyl-L-homocysteine + H+  (cytosol)
   Genes: 1136218.3.783_11.peg or 1136218.3.783_11.peg

12. 2-octaprenyl-6-methoxyphenol hydroxylase (2OMPHH), EC 1.14.13.-
   2-Octaprenyl-6-methoxyphenol + O2 => 2-Octaprenyl-6-methoxy-1,4-benzoquinone + H2O  (cytosol)
   Genes: 1136218.3.82.peg

13. 2-octaprenyl-6-methoxyphenol hydroxylase (anaerobic) (OMPHHX3), EC 1.14.13.-
   2-Octaprenyl-6-methoxyphenol + 2 ATP + 3 H2O + NAD+ => 2-Octaprenyl-6-methoxy-1,4-benzoquinol + 2 ADP + 3 H+ + NADH + 2 phosphate  (cytosol)

14. 2-Octaprenyl-6-methoxy-benzoquinol methylase (OMBZLM), EC 2.1.1.201
   2-Octaprenyl-6-methoxy-1,4-benzoquinol + S-Adenosyl-L-methionine => 2-Octaprenyl-3-methyl-6-methoxy- 1,4-benzoquinol + S-Adenosyl-L-homocysteine + H+  (cytosol)

15. 2-Octaprenyl-3-methyl-6-methoxy-1,4-benzoquinol hydroxylase (anaerobic) (OMMBLHX3), EC 1.14.13.-
   2-Octaprenyl-3-methyl-6-methoxy- 1,4-benzoquinol + 2 ATP + 3 H2O + NAD+ => 2-Octaprenyl-3-methyl-5-hydroxy-6-methoxy-1,4-benzoquinol + 2 ADP + 3 H+ + NADH + 2 phosphate  (cytosol)

16. Chorismate pyruvate lyase (CHRPL), EC 4.1.3.40
   chorismate => 4-hydroxybenzoate + Pyruvate  (cytosol)
   Genes: 1136218.3.4964_1.peg

17. Hydroxybenzoate octaprenyltransferase (HBZOPT), EC 2.5.1.39
   4-hydroxybenzoate + all-trans-Octaprenyl diphosphate => 3-Octaprenyl-4-hydroxybenzoate + Diphosphate  (cytosol)
   Genes: 1136218.3.4965_4.peg

18. Octaprenyl-hydroxybenzoate decarboxylase (OPHBDC), EC 4.1.1.-
   3-Octaprenyl-4-hydroxybenzoate + H+ => 2-Octaprenylphenol + CO2  (cytosol)
   Genes: 1136218.3.4761_6.peg

19. R04987 (NOPHMO), EC 1.14.13.-
   2-Octaprenylphenol + H+ + NADPH + O2 => 2-Octaprenyl-6-hydroxyphenol + H2O + NADP+  (cytosol)
   Genes: 1136218.3.83.peg

20. 2-Octaprenylphenol hydroxylase (anaerobic) (OPHHX3)
   2-Octaprenylphenol + 2 ATP + 3 H2O + NAD+ => 2-Octaprenyl-6-hydroxyphenol + 2 ADP + 3 H+ + NADH + 2 phosphate  (cytosol)

21. 2 succinyl 6 hydroxy 2 4 cyclohexadiene 1 carboxylate synthase (2S6HCC), EC 4.2.99.20, 2.2.1.9
   2-Oxoglutarate + H+ + Isochorismate <=> 2-Succinyl-6-hydroxy-2,4-cyclohexadiene-1-carboxylate + CO2 + Pyruvate  (cytosol)

22. O-succinylbenzoate-CoA synthase (SUCBZS), EC 4.2.1.-
   2-Succinyl-6-hydroxy-2,4-cyclohexadiene-1-carboxylate => H2O + o-Succinylbenzoate  (cytosol)
   Genes: 1136218.3.756.peg

23. o-succinylbenzoate-CoA ligase (SUCBZL), EC 6.2.1.26
   ATP + CoA + o-Succinylbenzoate => AMP + Diphosphate + O-Succinylbenzoyl-CoA  (cytosol)
   Genes: 1136218.3.757.peg

24. 1,4-dihydroxy-2-naphthoyl-CoA synthase (DHNAS)
   H+ + O-Succinylbenzoyl-CoA => 1,4-Dihydroxy-2-naphthoyl-CoA + H2O  (cytosol)
   Genes: O79_RS0103675

25. 1,4-dihydroxy-2-naphthoyl-CoA hydrolase (NCOAH)
   1,4-Dihydroxy-2-naphthoyl-CoA + H2O => CoA + 1,4-Dihydroxy-2-naphthoate + H+  (cytosol)
   Genes: 1136218.3.1460.peg

26. naphthoate synthase (NPHS), EC 4.1.3.36
   O-Succinylbenzoyl-CoA => CoA + 1,4-Dihydroxy-2-naphthoate  (cytosol)
   Genes: 1136218.3.755.peg

27. isochorismate synthase (ICHORS), EC 5.4.99.6
   chorismate <=> Isochorismate  (cytosol)
   Genes: 1136218.3.752.peg

28. 2-succinyl-5-enolpyruvyl-6-hydroxy-3-cyclohexene-1-carboxylic-acid synthase (SEPHCHS), EC 2.2.1.9
   2-Oxoglutarate + H+ + Isochorismate => 2-Succinyl-5-enolpyruvyl-6-hydroxy-3-cyclohexene-1-carboxylate + CO2  (cytosol)
   Genes: 1136218.3.753.peg

29. 2-succinyl-6-hydroxy-2,4-cyclohexadiene-1-carboxylate synthase (SHCHCS3), EC 4.2.99.20
   2-Succinyl-5-enolpyruvyl-6-hydroxy-3-cyclohexene-1-carboxylate => 2-Succinyl-6-hydroxy-2,4-cyclohexadiene-1-carboxylate + Pyruvate  (cytosol)
   Genes: 1136218.3.754.peg